A KEGG organism pathway
Organism: Thermincola carboxydiphila (Prokaryotes > Bacteria > Clostridia > Thermincola)
Derived from the reference map by orthology, which does not show that the pathway is active here.

## Reaction sequence 1
(1) UMP <=> UDP. ATP + UMP <=> ADP + UDP (R00158, EC 2.7.4.22). Catalysed by uridylate kinase: TherJR_1358.
(2) UDP <=> UTP. ATP + UDP <=> ADP + UTP (R00156, EC 2.7.4.6). Catalysed by nucleoside-diphosphate kinase: TherJR_0206.
(3) UTP => CTP. ATP + UTP + Ammonia <=> ADP + Orthophosphate + CTP (R00571, EC 6.3.4.2). Catalysed by CTP synthase: TherJR_2922. Alternatively: ATP + UTP + L-Glutamine + H2O <=> ADP + Orthophosphate + CTP + L-Glutamate (R00573, EC 6.3.4.2). Catalysed by CTP synthase: TherJR_2922.
(4) CTP <=> CDP. ATP + CDP <=> ADP + CTP (R00570, EC 2.7.4.6). Catalysed by nucleoside-diphosphate kinase: TherJR_0206.

## Reaction sequence 2
(1) L-Aspartate => Iminoaspartate. L-Aspartate + Oxygen <=> Iminoaspartate + Hydrogen peroxide (R00481, EC 1.4.3.16). Catalysed by L-aspartate oxidase: TherJR_0218.
(2) Iminoaspartate => Quinolinate. Quinolinate + 2 H2O + Orthophosphate <=> Iminoaspartate + Glycerone phosphate (R04292, EC 2.5.1.72). Catalysed by quinolinate synthase: TherJR_0217.
(3) Quinolinate => Nicotinate D-ribonucleotide. Nicotinate D-ribonucleotide + Diphosphate + CO2 <=> Quinolinate + 5-Phospho-alpha-D-ribose 1-diphosphate (R03348, EC 2.4.2.19). Catalysed by nicotinate-nucleotide pyrophosphorylase (carboxylating): TherJR_0219.
(4) Nicotinate D-ribonucleotide => Deamino-NAD+. ATP + Nicotinate D-ribonucleotide <=> Diphosphate + Deamino-NAD+ (R03005, EC 2.7.7.18). Catalysed by nicotinate-nucleotide adenylyltransferase: TherJR_2515.
(5) Deamino-NAD+ => NAD+. ATP + Deamino-NAD+ + L-Glutamine + H2O <=> AMP + Diphosphate + NAD+ + L-Glutamate (R00257, EC 6.3.5.1). Catalysed by NAD+ synthase (glutamine-hydrolysing): TherJR_1153.

## Reaction sequence 3
(1) Pantothenate => D-4'-Phosphopantothenate. ATP + Pantothenate <=> ADP + D-4'-Phosphopantothenate (R03018, EC 2.7.1.33). Catalysed by type III pantothenate kinase: TherJR_0225.
(2) D-4'-Phosphopantothenate => (R)-4'-Phosphopantothenoyl-L-cysteine. CTP + D-4'-Phosphopantothenate + L-Cysteine <=> CMP + Diphosphate + (R)-4'-Phosphopantothenoyl-L-cysteine (R04231, EC 6.3.2.5). Catalysed by phosphopantothenoylcysteine decarboxylase / phosphopantothenate---cysteine ligase: TherJR_1807.
(3) (R)-4'-Phosphopantothenoyl-L-cysteine => Pantetheine 4'-phosphate. (R)-4'-Phosphopantothenoyl-L-cysteine <=> Pantetheine 4'-phosphate + CO2 (R03269, EC 4.1.1.36). Catalysed by phosphopantothenoylcysteine decarboxylase / phosphopantothenate---cysteine ligase: TherJR_1807.
(4) Pantetheine 4'-phosphate => Dephospho-CoA. ATP + Pantetheine 4'-phosphate <=> Diphosphate + Dephospho-CoA (R03035, EC 2.7.7.3). Catalysed by pantetheine-phosphate adenylyltransferase: TherJR_2086.
(5) Dephospho-CoA => CoA. ATP + Dephospho-CoA <=> ADP + CoA (R00130, EC 2.7.1.24). Catalysed by dephospho-CoA kinase: TherJR_0966.

## Reaction sequence 4
(1) IMP => N6-(1,2-Dicarboxyethyl)-AMP. GTP + IMP + L-Aspartate <=> GDP + Orthophosphate + N6-(1,2-Dicarboxyethyl)-AMP (R01135, EC 6.3.4.4). Catalysed by adenylosuccinate synthase: TherJR_2971.
(2) N6-(1,2-Dicarboxyethyl)-AMP => AMP. N6-(1,2-Dicarboxyethyl)-AMP <=> Fumarate + AMP (R01083, EC 4.3.2.2). Catalysed by adenylosuccinate lyase: TherJR_0825.
(3) AMP => ADP. ATP + AMP <=> 2 ADP (R00127, EC 2.7.4.3). Catalysed by adenylate kinase: TherJR_1985.
(4) ADP => ATP. ATP + NDP <=> ADP + Nucleoside triphosphate (R00331, EC 2.7.4.6). Catalysed by nucleoside-diphosphate kinase: TherJR_0206.

## Reaction sequence 5
(1) Tetrahydrofolate => 5,10-Methylenetetrahydrofolate. 5,10-Methylenetetrahydrofolate + Glycine + H2O <=> Tetrahydrofolate + L-Serine (R00945, EC 2.1.2.1). Catalysed by glycine hydroxymethyltransferase: TherJR_2898.
(2) 5,10-Methylenetetrahydrofolate <=> 5,10-Methenyltetrahydrofolate. 5,10-Methylenetetrahydrofolate + NADP+ <=> 5,10-Methenyltetrahydrofolate + NADPH (R01220, EC 1.5.1.5). Catalysed by methylenetetrahydrofolate dehydrogenase (NADP+) / methenyltetrahydrofolate cyclohydrolase / formyltetrahydrofolate synthetase: TherJR_0208; methylenetetrahydrofolate dehydrogenase (NADP+) / methenyltetrahydrofolate cyclohydrolase: TherJR_1706, TherJR_1709.
(3) 5,10-Methenyltetrahydrofolate <=> 10-Formyltetrahydrofolate. 5,10-Methenyltetrahydrofolate + H2O <=> 10-Formyltetrahydrofolate + H+ (R01655, EC 3.5.4.9). Catalysed by methylenetetrahydrofolate dehydrogenase (NADP+) / methenyltetrahydrofolate cyclohydrolase / formyltetrahydrofolate synthetase: TherJR_0208; methylenetetrahydrofolate dehydrogenase (NADP+) / methenyltetrahydrofolate cyclohydrolase: TherJR_1706, TherJR_1709.
(4) 10-Formyltetrahydrofolate => Tetrahydrofolate. Tetrahydrofolate + Formate + ATP <=> ADP + Orthophosphate + 10-Formyltetrahydrofolate (R00943, EC 6.3.4.3). Catalysed by methylenetetrahydrofolate dehydrogenase (NADP+) / methenyltetrahydrofolate cyclohydrolase / formyltetrahydrofolate synthetase: TherJR_0208.

## Reaction sequence 6
(1) Siroheme => 12,18-Didecarboxysiroheme. Siroheme <=> 12,18-Didecarboxysiroheme + 2 CO2 (R12000, EC 4.1.1.111). Catalysed by siroheme decarboxylase: TherJR_1140, TherJR_1141.
(2) 12,18-Didecarboxysiroheme <=> Fe-coproporphyrin III (R12001). Catalysed by Fe-coproporphyrin III synthase: TherJR_1137.
(3) Fe-coproporphyrin III => Heme. Fe-coproporphyrin III + 2 S-Adenosyl-L-methionine <=> Heme + 2 CO2 + 2 5'-Deoxyadenosine + 2 L-Methionine (R12002, EC 1.3.98.6). Catalysed by AdoMet-dependent heme synthase: TherJR_1139.

## Reaction sequence 7 (genes listed for only part of it)
(1) Uroporphyrinogen III => Precorrin 2. 2 S-Adenosyl-L-methionine + Uroporphyrinogen III <=> 2 S-Adenosyl-L-homocysteine + Precorrin 2 (R03194, EC 2.1.1.107). Catalysed by uroporphyrinogen III methyltransferase / synthase: TherJR_1136.
(2) Precorrin 2 => Sirohydrochlorin. Precorrin 2 + NAD+ <=> Sirohydrochlorin + NADH + H+ (R03947, EC 1.3.1.76). Catalysed by precorrin-2 dehydrogenase: TherJR_1133.
(3) Sirohydrochlorin => Cobalt-sirohydrochlorin. Reaction R05807. No gene is listed for this step.
(4) Cobalt-sirohydrochlorin => Cobalt-factor III. Cobalt-sirohydrochlorin + S-Adenosyl-L-methionine <=> Cobalt-factor III + S-Adenosyl-L-homocysteine (R05808, EC 2.1.1.151). Catalysed by precorrin-2/cobalt-factor-2 C20-methyltransferase: TherJR_1568.
(5) Cobalt-factor III => Cobalt-precorrin 4. S-Adenosyl-L-methionine + Cobalt-factor III + Reduced acceptor <=> S-Adenosyl-L-homocysteine + Cobalt-precorrin 4 + Acceptor (R11580, EC 2.1.1.272). Catalysed by precorrin-3B C17-methyltransferase / cobalt-factor III methyltransferase: TherJR_1565.
(6) Cobalt-precorrin 4 => Cobalt-precorrin 5A. Cobalt-precorrin 4 + S-Adenosyl-L-methionine <=> Cobalt-precorrin 5A + S-Adenosyl-L-homocysteine (R05810, EC 2.1.1.271). Catalysed by precorrin-4/cobalt-precorrin-4 C11-methyltransferase: TherJR_1567.
(7) Cobalt-precorrin 5A => Cobalt-precorrin 5B. Cobalt-precorrin 5A + H2O <=> Cobalt-precorrin 5B + Acetaldehyde (R07772, EC 3.7.1.12). Catalysed by cobalt-precorrin 5A hydrolase: TherJR_1566.
(8) Cobalt-precorrin 5B => Cobalt-precorrin 6. Cobalt-precorrin 5B + S-Adenosyl-L-methionine <=> Cobalt-precorrin 6 + S-Adenosyl-L-homocysteine (R07773, EC 2.1.1.195). Catalysed by cobalt-precorrin-5B (C1)-methyltransferase: TherJR_1571.
(9) Cobalt-precorrin 6 => Cobalt-dihydro-precorrin 6. Cobalt-precorrin 6 + NADH + H+ <=> Cobalt-dihydro-precorrin 6 + NAD+ (R05812, EC 1.3.1.106). Catalysed by precorrin-6A/cobalt-precorrin-6A reductase: TherJR_1266, TherJR_1564.
(10) Cobalt-dihydro-precorrin 6 => Cobalt-precorrin 7. Cobalt-dihydro-precorrin 6 + S-Adenosyl-L-methionine <=> Cobalt-precorrin 7 + S-Adenosyl-L-homocysteine + CO2 (R07774, EC 2.1.1.196). Catalysed by cobalt-precorrin-6B (C15)-methyltransferase: TherJR_1569.
(11) Cobalt-precorrin 7 => Cobalt-precorrin 8. Cobalt-precorrin 7 + S-Adenosyl-L-methionine <=> Cobalt-precorrin 8 + S-Adenosyl-L-homocysteine (R07775, EC 2.1.1.289). Catalysed by cobalt-precorrin-7 (C5)-methyltransferase: TherJR_1570.
(12) Cobalt-precorrin 8 <=> Cobyrinate (R05814, EC 5.4.99.60). Catalysed by precorrin-8X/cobalt-precorrin-8 methylmutase: TherJR_1562.
(13) Cobyrinate => Cob(II)yrinate a,c diamide. Cobyrinate + 2 L-Glutamine + 2 ATP + 2 H2O <=> Cob(II)yrinate a,c diamide + 2 L-Glutamate + 2 ADP + 2 Orthophosphate (R05815, EC 6.3.5.11). Catalysed by cobyrinic acid a,c-diamide synthase: TherJR_1309.

## Reaction sequence 8 (genes listed for only part of it)
(1) Cob(II)yrinate a,c diamide => Adenosyl cobyrinate a,c diamide. 2 ATP + 2 Cob(II)yrinate a,c diamide + [Reduced NADPH---hemoprotein reductase] <=> 2 Triphosphate + 2 Adenosyl cobyrinate a,c diamide + [Oxidized NADPH---hemoprotein reductase] (R12184, EC 2.5.1.17). Catalysed by cob(I)alamin adenosyltransferase: TherJR_1310.
(2) Adenosyl cobyrinate a,c diamide => Adenosyl cobyrinate hexaamide. Adenosyl cobyrinate a,c diamide + 4 L-Glutamine + 4 ATP + 4 H2O <=> Adenosyl cobyrinate hexaamide + 4 L-Glutamate + 4 Orthophosphate + 4 ADP (R05225, EC 6.3.5.10). Catalysed by adenosylcobyric acid synthase: TherJR_1307.
(3) Adenosyl cobyrinate hexaamide => Adenosyl cobinamide. ATP + Adenosyl cobyrinate hexaamide + (R)-1-Aminopropan-2-ol <=> ADP + Orthophosphate + Adenosyl cobinamide (R07302, EC 6.3.1.10). Catalysed by adenosylcobinamide-phosphate synthase: TherJR_1308.
(4) Adenosyl cobinamide => Adenosyl cobinamide phosphate. Adenosyl cobinamide + ATP <=> Adenosyl cobinamide phosphate + ADP (R05221, EC 2.7.1.156). Catalysed by adenosylcobinamide kinase / adenosylcobinamide-phosphate guanylyltransferase: TherJR_1306. Alternatively: Adenosyl cobinamide + GTP <=> Adenosyl cobinamide phosphate + GDP (R06558, EC 2.7.1.156). Catalysed by adenosylcobinamide kinase / adenosylcobinamide-phosphate guanylyltransferase: TherJR_1306.
* Alternative to steps 3-4: Adenosyl cobyrinate hexaamide => Adenosyl cobinamide phosphate. Adenosyl cobyrinate hexaamide + D-1-Aminopropan-2-ol O-phosphate + ATP <=> Adenosyl cobinamide phosphate + ADP + Orthophosphate (R06529, EC 6.3.1.10). Catalysed by adenosylcobinamide-phosphate synthase: TherJR_1308.
(5) Adenosyl cobinamide phosphate => Adenosine-GDP-cobinamide. Adenosyl cobinamide phosphate + GTP <=> Adenosine-GDP-cobinamide + Diphosphate (R05222, EC 2.7.7.62). Catalysed by adenosylcobinamide kinase / adenosylcobinamide-phosphate guanylyltransferase: TherJR_1306.
(6) New starting compound: Dimethylbenzimidazole => N1-(5-Phospho-alpha-D-ribosyl)-5,6-dimethylbenzimidazole. Nicotinate D-ribonucleotide + Dimethylbenzimidazole <=> Nicotinate + N1-(5-Phospho-alpha-D-ribosyl)-5,6-dimethylbenzimidazole + H+ (R04148, EC 2.4.2.21). Catalysed by nicotinate-nucleotide--dimethylbenzimidazole phosphoribosyltransferase: TherJR_0548, TherJR_2065.
(7) N1-(5-Phospho-alpha-D-ribosyl)-5,6-dimethylbenzimidazole => alpha-Ribazole. Reaction R04594. No gene is listed for this step.
(8) Adenosine-GDP-cobinamide + alpha-Ribazole => Cobamide coenzyme. Cobamide coenzyme + GMP <=> Adenosine-GDP-cobinamide + alpha-Ribazole (R05223, EC 2.7.8.26). Catalysed by adenosylcobinamide-GDP ribazoletransferase: TherJR_0528, TherJR_0549.

## Reaction sequence 9 (genes listed for only part of it)
(1) GTP => 2,5-Diamino-6-(5-phospho-D-ribosylamino)pyrimidin-4(3H)-one. GTP + 4 H2O <=> Formate + 2,5-Diamino-6-(5-phospho-D-ribosylamino)pyrimidin-4(3H)-one + 2 Orthophosphate (R00425, EC 3.5.4.25). Catalysed by 3,4-dihydroxy 2-butanone 4-phosphate synthase / GTP cyclohydrolase II: TherJR_1781.
(2) 2,5-Diamino-6-(5-phospho-D-ribosylamino)pyrimidin-4(3H)-one => 5-Amino-6-(5'-phosphoribosylamino)uracil. 2,5-Diamino-6-(5-phospho-D-ribosylamino)pyrimidin-4(3H)-one + H2O <=> 5-Amino-6-(5'-phosphoribosylamino)uracil + Ammonia (R03459, EC 3.5.4.26). Catalysed by diaminohydroxyphosphoribosylaminopyrimidine deaminase / 5-amino-6-(5-phosphoribosylamino)uracil reductase: TherJR_1783.
(3) 5-Amino-6-(5'-phosphoribosylamino)uracil => 5-Amino-6-(5'-phospho-D-ribitylamino)uracil. 5-Amino-6-(5'-phospho-D-ribitylamino)uracil + NADP+ <=> 5-Amino-6-(5'-phosphoribosylamino)uracil + NADPH + H+ (R03458, EC 1.1.1.193). Catalysed by diaminohydroxyphosphoribosylaminopyrimidine deaminase / 5-amino-6-(5-phosphoribosylamino)uracil reductase: TherJR_1783.
(4) 5-Amino-6-(5'-phospho-D-ribitylamino)uracil => 5-Amino-6-(1-D-ribitylamino)uracil. Reaction R07280. No gene is listed for this step.
(5) New starting compound: D-Ribulose 5-phosphate => L-3,4-Dihydroxybutan-2-one 4-phosphate. D-Ribulose 5-phosphate <=> L-3,4-Dihydroxybutan-2-one 4-phosphate + Formate (R07281, EC 4.1.99.12). Catalysed by 3,4-dihydroxy 2-butanone 4-phosphate synthase / GTP cyclohydrolase II: TherJR_1781.
(6) 5-Amino-6-(1-D-ribitylamino)uracil + L-3,4-Dihydroxybutan-2-one 4-phosphate => 6,7-Dimethyl-8-(D-ribityl)lumazine. 5-Amino-6-(1-D-ribitylamino)uracil + L-3,4-Dihydroxybutan-2-one 4-phosphate <=> 6,7-Dimethyl-8-(D-ribityl)lumazine + 2 H2O + Orthophosphate (R04457, EC 2.5.1.78). Catalysed by 6,7-dimethyl-8-ribityllumazine synthase: TherJR_1780.
(7) 6,7-Dimethyl-8-(D-ribityl)lumazine => Riboflavin. 2 6,7-Dimethyl-8-(D-ribityl)lumazine <=> Riboflavin + 5-Amino-6-(1-D-ribitylamino)uracil (R00066, EC 2.5.1.9). Catalysed by riboflavin synthase: TherJR_1782.
(8) Riboflavin => FMN. ATP + Riboflavin <=> ADP + FMN (R00549, EC 2.7.1.26). Catalysed by riboflavin kinase / FMN adenylyltransferase: TherJR_1381.
(9) FMN => FAD. ATP + FMN <=> Diphosphate + FAD (R00161, EC 2.7.7.2). Catalysed by riboflavin kinase / FMN adenylyltransferase: TherJR_1381.

## Reaction sequence 10 (genes listed for only part of it)
(1) Uroporphyrinogen III => Precorrin 2. Reaction R03194 (TherJR_1136), as in step 1 of reaction sequence 7.
(2) Precorrin 2 => Precorrin 3A. S-Adenosyl-L-methionine + Precorrin 2 <=> S-Adenosyl-L-homocysteine + Precorrin 3A + H+ (R03948, EC 2.1.1.130). Catalysed by precorrin-2/cobalt-factor-2 C20-methyltransferase: TherJR_1568.
(3) Precorrin 3A => Precorrin 3B. Reaction R05217. No gene is listed for this step.
(4) Precorrin 3B => Precorrin 4. S-Adenosyl-L-methionine + Precorrin 3B <=> S-Adenosyl-L-homocysteine + Precorrin 4 (R05180, EC 2.1.1.131). Catalysed by precorrin-3B C17-methyltransferase / cobalt-factor III methyltransferase: TherJR_1565.
(5) Precorrin 4 => Precorrin 5. S-Adenosyl-L-methionine + Precorrin 4 <=> S-Adenosyl-L-homocysteine + Precorrin 5 (R05181, EC 2.1.1.133). Catalysed by precorrin-4/cobalt-precorrin-4 C11-methyltransferase: TherJR_1567.
(6) Precorrin 5 => Precorrin 6X. Reaction R05219. No gene is listed for this step.
(7) Precorrin 6X => Precorrin 6Y. Precorrin 6Y + NADP+ <=> Precorrin 6X + NADPH + H+ (R05150, EC 1.3.1.54). Catalysed by precorrin-6A/cobalt-precorrin-6A reductase: TherJR_1266, TherJR_1564.
(8) Precorrin 6Y => Precorrin 8X. Reaction R05149. No gene is listed for this step.
(9) Precorrin 8X <=> Hydrogenobyrinate (R05177, EC 5.4.99.61). Catalysed by precorrin-8X/cobalt-precorrin-8 methylmutase: TherJR_1562.
(10) Hydrogenobyrinate => Hydrogenobyrinate a,c diamide. Hydrogenobyrinate + 2 L-Glutamine + 2 ATP + 2 H2O <=> Hydrogenobyrinate a,c diamide + 2 Orthophosphate + 2 L-Glutamate + 2 ADP (R05224, EC 6.3.5.9). Catalysed by cobyrinic acid a,c-diamide synthase: TherJR_1309.
(11) Hydrogenobyrinate a,c diamide => Cob(II)yrinate a,c diamide. Hydrogenobyrinate a,c diamide + Cobalt ion + ATP + H2O <=> Cob(II)yrinate a,c diamide + Orthophosphate + ADP + H+ (R05227, EC 6.6.1.2). Catalysed by cobaltochelatase CobN: TherJR_1254.

## Reaction sequence 11 (genes listed for only part of it)
(1) L-Glutamyl-tRNA(Glu) => (S)-4-Amino-5-oxopentanoate. L-Glutamyl-tRNA(Glu) + NADPH + H+ <=> (S)-4-Amino-5-oxopentanoate + tRNA(Glu) + NADP+ (R04109, EC 1.2.1.70). Catalysed by glutamyl-tRNA reductase: TherJR_1134.
(2) (S)-4-Amino-5-oxopentanoate => 5-Aminolevulinate. 5-Aminolevulinate <=> (S)-4-Amino-5-oxopentanoate (R02272, EC 5.4.3.8). Catalysed by glutamate-1-semialdehyde 2,1-aminomutase: TherJR_1142.
(3) 5-Aminolevulinate => Porphobilinogen. 2 5-Aminolevulinate <=> Porphobilinogen + 2 H2O (R00036, EC 4.2.1.24). Catalysed by porphobilinogen synthase: TherJR_1138.
(4) Porphobilinogen => Hydroxymethylbilane. 4 Porphobilinogen + H2O <=> Hydroxymethylbilane + 4 Ammonia (R00084, EC 2.5.1.61). Catalysed by hydroxymethylbilane synthase: TherJR_1135.
(5) Hydroxymethylbilane => Uroporphyrinogen III. Hydroxymethylbilane <=> Uroporphyrinogen III + H2O (R03165, EC 4.2.1.75). Catalysed by uroporphyrinogen III methyltransferase / synthase: TherJR_1136.
(6) Uroporphyrinogen III => Precorrin 2. Reaction R03194 (TherJR_1136), as in step 1 of reaction sequence 7.
(7) Precorrin 2 => Sirohydrochlorin. Reaction R03947 (TherJR_1133), as in step 2 of reaction sequence 7.
(8) Sirohydrochlorin => Siroheme. Reaction R02864. No gene is listed for this step.

## Reaction sequence 12
(1) L-Glutamine => Carbamoyl phosphate. 2 ATP + L-Glutamine + HCO3- + H2O <=> 2 ADP + Orthophosphate + L-Glutamate + Carbamoyl phosphate (R00575, EC 6.3.5.5). Catalysed by carbamoyl-phosphate synthase large subunit: TherJR_0352, TherJR_1830; carbamoyl-phosphate synthase small subunit: TherJR_1831.
(2) Carbamoyl phosphate => N-Carbamoyl-L-aspartate. Carbamoyl phosphate + L-Aspartate <=> Orthophosphate + N-Carbamoyl-L-aspartate (R01397, EC 2.1.3.2). Catalysed by aspartate carbamoyltransferase catalytic subunit: TherJR_1833.
(3) N-Carbamoyl-L-aspartate => (S)-Dihydroorotate. (S)-Dihydroorotate + H2O <=> N-Carbamoyl-L-aspartate (R01993, EC 3.5.2.3). Catalysed by dihydroorotase: TherJR_1832.
(4) (S)-Dihydroorotate => Orotate. (S)-Dihydroorotate + NAD+ <=> Orotate + H+ + NADH (R01869, EC 1.3.1.14). Catalysed by dihydroorotate dehydrogenase electron transfer subunit: TherJR_1829; dihydroorotate dehydrogenase (NAD+) catalytic subunit: TherJR_1828.
(5) Orotate + 5-Phospho-alpha-D-ribose 1-diphosphate => Orotidine 5'-phosphate. Orotidine 5'-phosphate + Diphosphate <=> Orotate + 5-Phospho-alpha-D-ribose 1-diphosphate (R01870, EC 2.4.2.10). Catalysed by orotate phosphoribosyltransferase: TherJR_1826.
(6) Orotidine 5'-phosphate => UMP. Orotidine 5'-phosphate <=> UMP + CO2 (R00965, EC 4.1.1.23). Catalysed by orotidine-5'-phosphate decarboxylase: TherJR_1827.

## Reaction sequence 13 (genes listed for only part of it)
(1) Malonyl-[acyl-carrier protein] => Malonyl-[acp] methyl ester. Reaction R09543. No gene is listed for this step.
(2) Malonyl-[acp] methyl ester => 3-Ketoglutaryl-[acp] methyl ester. Malonyl-[acp] methyl ester + Malonyl-[acyl-carrier protein] <=> 3-Ketoglutaryl-[acp] methyl ester + CO2 + Acyl-carrier protein (R10115, EC 2.3.1.179). Catalysed by 3-oxoacyl-[acyl-carrier-protein] synthase II: TherJR_2071.
(3) 3-Ketoglutaryl-[acp] methyl ester => 3-Hydroxyglutaryl-[acp] methyl ester. 3-Ketoglutaryl-[acp] methyl ester + NADPH + H+ <=> 3-Hydroxyglutaryl-[acp] methyl ester + NADP+ (R10116, EC 1.1.1.100). Catalysed by 3-oxoacyl-[acyl-carrier protein] reductase: TherJR_2074.
(4) 3-Hydroxyglutaryl-[acp] methyl ester => Enoylglutaryl-[acp] methyl ester. 3-Hydroxyglutaryl-[acp] methyl ester <=> Enoylglutaryl-[acp] methyl ester + H2O (R10117, EC 4.2.1.59). Catalysed by 3-hydroxyacyl-[acyl-carrier-protein] dehydratase: TherJR_2822.
(5) Enoylglutaryl-[acp] methyl ester => Glutaryl-[acp] methyl ester. Reaction R10118. No gene is listed for this step.
(6) Glutaryl-[acp] methyl ester => 3-Ketopimeloyl-[acp] methyl ester. Glutaryl-[acp] methyl ester + Malonyl-[acyl-carrier protein] <=> 3-Ketopimeloyl-[acp] methyl ester + CO2 + Acyl-carrier protein (R10119, EC 2.3.1.179). Catalysed by 3-oxoacyl-[acyl-carrier-protein] synthase II: TherJR_2071.
(7) 3-Ketopimeloyl-[acp] methyl ester => 3-Hydroxypimeloyl-[acp] methyl ester. 3-Ketopimeloyl-[acp] methyl ester + NADPH + H+ <=> 3-Hydroxypimeloyl-[acp] methyl ester + NADP+ (R10120, EC 1.1.1.100). Catalysed by 3-oxoacyl-[acyl-carrier protein] reductase: TherJR_2074.
(8) 3-Hydroxypimeloyl-[acp] methyl ester => Enoylpimeloyl-[acp] methyl ester. 3-Hydroxypimeloyl-[acp] methyl ester <=> Enoylpimeloyl-[acp] methyl ester + H2O (R10121, EC 4.2.1.59). Catalysed by 3-hydroxyacyl-[acyl-carrier-protein] dehydratase: TherJR_2822.
(9) Enoylpimeloyl-[acp] methyl ester => Pimeloyl-[acyl-carrier protein] methyl ester. Reaction R10122. No gene is listed for this step.
(10) Pimeloyl-[acyl-carrier protein] methyl ester => Pimeloyl-[acyl-carrier protein]. Reaction R09725. No gene is listed for this step.

## Reaction sequence 14 (genes listed for only part of it)
(1) Sulfur-carrier protein => Adenylyl-[sulfur-carrier protein]. Reaction R07459. No gene is listed for this step.
(2) Adenylyl-[sulfur-carrier protein] => Thiocarboxy-[sulfur-carrier protein]. Reaction R07461. No gene is listed for this step.
(3) New starting compound: L-Tyrosine => Iminoglycine. L-Tyrosine + S-Adenosyl-L-methionine + Reduced acceptor <=> Iminoglycine + 4-Cresol + 5'-Deoxyadenosine + L-Methionine + Acceptor (R10246, EC 4.1.99.19). Catalysed by 2-iminoacetate synthase: TherJR_3006.
(4) 1-Deoxy-D-xylulose 5-phosphate + Iminoglycine + Thiocarboxy-[sulfur-carrier protein] => 2-[(2R,5Z)-2-Carboxy-4-methylthiazol-5(2H)-ylidene]ethyl phosphate. Reaction R10247. No gene is listed for this step.
(5) 2-[(2R,5Z)-2-Carboxy-4-methylthiazol-5(2H)-ylidene]ethyl phosphate => 2-(2-Carboxy-4-methylthiazol-5-yl)ethyl phosphate. Reaction R09977. No gene is listed for this step.
(6) New starting compound: Aminoimidazole ribotide => 4-Amino-2-methyl-5-(phosphooxymethyl)pyrimidine. Aminoimidazole ribotide + S-Adenosyl-L-methionine <=> 4-Amino-2-methyl-5-(phosphooxymethyl)pyrimidine + 5'-Deoxyadenosine + L-Methionine + Formate + CO (R03472, EC 4.1.99.17). Catalysed by phosphomethylpyrimidine synthase: TherJR_0725.
(7) 4-Amino-2-methyl-5-(phosphooxymethyl)pyrimidine => 4-Amino-5-hydroxymethyl-2-methylpyrimidine diphosphate. ATP + 4-Amino-2-methyl-5-(phosphooxymethyl)pyrimidine <=> ADP + 4-Amino-5-hydroxymethyl-2-methylpyrimidine diphosphate (R04509, EC 2.7.4.7). Catalysed by hydroxymethylpyrimidine kinase / phosphomethylpyrimidine kinase / thiamine-phosphate diphosphorylase: TherJR_0724.
(8) 4-Amino-5-hydroxymethyl-2-methylpyrimidine diphosphate + 2-(2-Carboxy-4-methylthiazol-5-yl)ethyl phosphate => Thiamin monophosphate. 4-Amino-5-hydroxymethyl-2-methylpyrimidine diphosphate + 2-(2-Carboxy-4-methylthiazol-5-yl)ethyl phosphate <=> Thiamin monophosphate + Diphosphate + CO2 (R10712, EC 2.5.1.3). Catalysed by thiamine-phosphate pyrophosphorylase: TherJR_1443; hydroxymethylpyrimidine kinase / phosphomethylpyrimidine kinase / thiamine-phosphate diphosphorylase: TherJR_0724.
(9) Thiamin monophosphate => Thiamin diphosphate. ATP + Thiamin monophosphate <=> ADP + Thiamin diphosphate (R00617, EC 2.7.4.16). Catalysed by thiamine-monophosphate kinase: TherJR_0727.

## Reaction sequence 15 (genes listed for only part of it)
(1) Chorismate => 3-[(1-Carboxyvinyl)oxy]benzoate. Chorismate <=> 3-[(1-Carboxyvinyl)oxy]benzoate + H2O (R10666, EC 4.2.1.151). Catalysed by chorismate dehydratase: TherJR_1771.
(2) 3-[(1-Carboxyvinyl)oxy]benzoate => 6-Amino-6-deoxyfutalosine. S-Adenosyl-L-methionine + 3-[(1-Carboxyvinyl)oxy]benzoate + H2O <=> 6-Amino-6-deoxyfutalosine + L-Methionine + HCO3- (R10667, EC 2.5.1.120). Catalysed by aminodeoxyfutalosine synthase: TherJR_1772.
(3) 6-Amino-6-deoxyfutalosine => Futalosine. Reaction R10695. No gene is listed for this step.
(4) Futalosine => Dehypoxanthine futalosine. Futalosine + H2O <=> Dehypoxanthine futalosine + Hypoxanthine (R08587, EC 3.2.2.26). Catalysed by futalosine hydrolase: TherJR_0139.
(5) Dehypoxanthine futalosine => Cyclic dehypoxanthine futalosine. Dehypoxanthine futalosine + S-Adenosyl-L-methionine <=> Cyclic dehypoxanthine futalosine + 5'-Deoxyadenosine + L-Methionine (R08588, EC 1.21.98.1). Catalysed by cyclic dehypoxanthinyl futalosine synthase: TherJR_1770.
(6) Cyclic dehypoxanthine futalosine => 1,4-Dihydroxy-6-naphthoate. Cyclic dehypoxanthine futalosine <=> 1,4-Dihydroxy-6-naphthoate + Glycerone (R08589, EC 4.1.99.29). Catalysed by 5,8-dihydroxy-2-naphthoate synthase: TherJR_0140.

## Reaction sequence 16 (genes listed for only part of it)
(1) L-Valine <=> 3-Methyl-2-oxobutanoic acid. L-Valine + 2-Oxoglutarate <=> 3-Methyl-2-oxobutanoic acid + L-Glutamate (R01214, EC 2.6.1.42). Catalysed by branched-chain amino acid aminotransferase: TherJR_0358, TherJR_2969.
(2) 3-Methyl-2-oxobutanoic acid => 2-Dehydropantoate. 5,10-Methylenetetrahydrofolate + 3-Methyl-2-oxobutanoic acid + H2O <=> Tetrahydrofolate + 2-Dehydropantoate (R01226, EC 2.1.2.11). Catalysed by 3-methyl-2-oxobutanoate hydroxymethyltransferase: TherJR_0214.
(3) 2-Dehydropantoate => (R)-Pantoate. Reaction R02472. No gene is listed for this step.
(4) New starting compound: L-Aspartate => beta-Alanine. L-Aspartate <=> beta-Alanine + CO2 (R00489, EC 4.1.1.11). Catalysed by aspartate 1-decarboxylase: TherJR_0216.
(5) (R)-Pantoate + beta-Alanine => Pantothenate. ATP + (R)-Pantoate + beta-Alanine <=> AMP + Diphosphate + Pantothenate (R02473, EC 6.3.2.1). Catalysed by pantoate--beta-alanine ligase: TherJR_0215.

## Reaction sequence 17 (genes listed for only part of it)
(1) GTP => (8S)-3',8-Cyclo-7,8-dihydroguanosine 5'-triphosphate. GTP + S-Adenosyl-L-methionine + Reduced acceptor <=> (8S)-3',8-Cyclo-7,8-dihydroguanosine 5'-triphosphate + 5'-Deoxyadenosine + L-Methionine + Acceptor (R09394, EC 4.1.99.22). Catalysed by GTP 3',8-cyclase: TherJR_0759.
(2) (8S)-3',8-Cyclo-7,8-dihydroguanosine 5'-triphosphate => Precursor Z. (8S)-3',8-Cyclo-7,8-dihydroguanosine 5'-triphosphate + H2O <=> Precursor Z + Diphosphate (R11372, EC 4.6.1.17). Catalysed by cyclic pyranopterin monophosphate synthase: TherJR_0760.
(3) Precursor Z => Molybdopterin. Reaction R09395. No gene is listed for this step.
(4) Molybdopterin => Adenylated molybdopterin. ATP + Molybdopterin <=> Diphosphate + Adenylated molybdopterin (R09726, EC 2.7.7.75). Catalysed by molybdopterin adenylyltransferase: TherJR_0762.
(5) Adenylated molybdopterin => Molybdoenzyme molybdenum cofactor. Adenylated molybdopterin + Molybdate <=> Molybdoenzyme molybdenum cofactor + AMP + H2O (R09735, EC 2.10.1.1). Catalysed by molybdopterin molybdotransferase: TherJR_0757, TherJR_0758, TherJR_2229.

## Further reactions
* L-Glutamate => L-Glutamyl-tRNA(Glu). tRNA(Glu) + L-Glutamate + ATP <=> L-Glutamyl-tRNA(Glu) + Diphosphate + AMP (R05578, EC 6.1.1.24). Catalysed by nondiscriminating glutamyl-tRNA synthetase: TherJR_0268.
* Demethylmenaquinol => Menaquinol. Demethylmenaquinol + S-Adenosyl-L-methionine <=> Menaquinol + S-Adenosyl-L-homocysteine (R09736, EC 2.1.1.163). Catalysed by demethylmenaquinone methyltransferase / 2-methoxy-6-polyprenyl-1,4-benzoquinol methylase: TherJR_1774, TherJR_2068.
* 4-Hydroxybenzoate + all-trans-Polyprenyl diphosphate => 4-Hydroxy-3-polyprenylbenzoate. all-trans-Polyprenyl diphosphate + 4-Hydroxybenzoate <=> 4-Hydroxy-3-polyprenylbenzoate + Diphosphate (R05000, EC 2.5.1.39). Catalysed by 4-hydroxybenzoate polyprenyltransferase: TherJR_1773.
* 4-Hydroxy-3-polyprenylbenzoate => 2-Polyprenylphenol. 2-Polyprenylphenol + CO2 <=> 4-Hydroxy-3-polyprenylbenzoate (R04985, EC 4.1.1.98). Catalysed by flavin prenyltransferase: TherJR_0050.
* 2-Methoxy-6-all-trans-polyprenyl-1,4-benzoquinol => 5-Methoxy-2-methyl-3-(all-trans-polyprenyl)benzene-1,4-diol. S-Adenosyl-L-methionine + 2-Methoxy-6-all-trans-polyprenyl-1,4-benzoquinol <=> S-Adenosyl-L-homocysteine + 5-Methoxy-2-methyl-3-(all-trans-polyprenyl)benzene-1,4-diol (R09737, EC 2.1.1.201). Catalysed by demethylmenaquinone methyltransferase / 2-methoxy-6-polyprenyl-1,4-benzoquinol methylase: TherJR_1774, TherJR_2068.
* D-Mannose 1-phosphate => GDP-mannose. GTP + D-Mannose 1-phosphate <=> Diphosphate + GDP-mannose (R00885, EC 2.7.7.13). Catalysed by mannose-1-phosphate guanylyltransferase: TherJR_2851.
* 7,8-Dihydroneopterin => 6-(Hydroxymethyl)-7,8-dihydropterin. 7,8-Dihydroneopterin <=> Glycolaldehyde + 6-(Hydroxymethyl)-7,8-dihydropterin (R03504, EC 4.1.2.25). Catalysed by 7,8-dihydroneopterin aldolase/epimerase/oxygenase: TherJR_0211.
* 6-(Hydroxymethyl)-7,8-dihydropterin => Dihydropteroate. 6-(Hydroxymethyl)-7,8-dihydropterin + 4-Aminobenzoate <=> Dihydropteroate + H2O (R03066, EC 2.5.1.15). Catalysed by dihydropteroate synthase: TherJR_0210.
* 6-Hydroxymethyl-7,8-dihydropterin diphosphate => Dihydropteroate. 6-Hydroxymethyl-7,8-dihydropterin diphosphate + 4-Aminobenzoate <=> Diphosphate + Dihydropteroate (R03067, EC 2.5.1.15). Catalysed by dihydropteroate synthase: TherJR_0210.
* Dihydropteroate => Dihydrofolate. ATP + Dihydropteroate + L-Glutamate <=> ADP + Orthophosphate + Dihydrofolate (R02237, EC 6.3.2.12, 6.3.2.17). Catalysed by dihydrofolate synthase / folylpolyglutamate synthase: TherJR_2555.
* D-Glucose 1-phosphate => UDP-glucose. UTP + D-Glucose 1-phosphate <=> Diphosphate + UDP-glucose (R00289, EC 2.7.7.9). Catalysed by UTP--glucose-1-phosphate uridylyltransferase: TherJR_2671.
* 2-Oxo-3-hydroxy-4-phosphobutanoate <=> O-Phospho-4-hydroxy-L-threonine. O-Phospho-4-hydroxy-L-threonine + 2-Oxoglutarate <=> 2-Oxo-3-hydroxy-4-phosphobutanoate + L-Glutamate (R05085, EC 2.6.1.52). Catalysed by phosphoserine aminotransferase: TherJR_0012.
* Thiamine => Thiamin diphosphate. ATP + Thiamine <=> AMP + Thiamin diphosphate (R00619, EC 2.7.6.2). Catalysed by thiamine pyrophosphokinase: TherJR_0066.
* 7,8-Diaminononanoate => Dethiobiotin. ATP + 7,8-Diaminononanoate + CO2 <=> ADP + Orthophosphate + Dethiobiotin (R03182, EC 6.3.3.3). Catalysed by dethiobiotin synthetase: TherJR_0415.
* Dethiobiotin => Biotin. Dethiobiotin + Sulfur donor + 2 S-Adenosyl-L-methionine + 2 e- + 2 H+ <=> Biotin + 2 L-Methionine + 2 5'-Deoxyadenosine (R01078, EC 2.8.1.6). Catalysed by biotin synthase: TherJR_0016, TherJR_3005.
* Glycine + NAD+ => ADP-5-ethyl-4-methylthiazole-2-carboxylate. NAD+ + Glycine + Hydrogen sulfide <=> Nicotinamide + ADP-5-ethyl-4-methylthiazole-2-carboxylate + 3 H2O (R12026, EC 2.4.2.59). Catalysed by sulfide-dependent adenosine diphosphate thiazole synthase: TherJR_1442.
* Phosphoenolpyruvate => (2R)-O-Phospho-3-sulfolactate. (2R)-O-Phospho-3-sulfolactate <=> Sulfite + Phosphoenolpyruvate (R07476, EC 4.4.1.19). Catalysed by phosphosulfolactate synthase: TherJR_1470.
* (2R)-O-Phospho-3-sulfolactate => (2R)-3-Sulfolactate. (2R)-O-Phospho-3-sulfolactate + H2O <=> (2R)-3-Sulfolactate + Orthophosphate (R05789, EC 3.1.3.71). Catalysed by 2-phosphosulfolactate phosphatase: TherJR_1469.
* 8-Amino-7-(carboxyamino)nonanoate => Dethiobiotin. 8-Amino-7-(carboxyamino)nonanoate + ATP <=> Dethiobiotin + ADP + Orthophosphate (R12934, EC 6.3.3.3). Catalysed by dethiobiotin synthetase: TherJR_0415.
* D-Ribose 5-phosphate + D-Glyceraldehyde 3-phosphate + L-Glutamine => Pyridoxal phosphate. D-Ribose 5-phosphate + D-Glyceraldehyde 3-phosphate + L-Glutamine <=> Pyridoxal phosphate + L-Glutamate + 3 H2O + Orthophosphate (R10089, EC 4.3.3.6). Catalysed by pyridoxal 5'-phosphate synthase pdxS subunit: TherJR_0010; pyridoxal 5'-phosphate synthase pdxT subunit: TherJR_0011.
* Chorismate => 4-Amino-4-deoxychorismate. Chorismate + L-Glutamine <=> 4-Amino-4-deoxychorismate + L-Glutamate (R01716, EC 2.6.1.85). Catalysed by para-aminobenzoate synthetase component I: TherJR_2970.
* Phylloquinone => Phylloquinol. Phylloquinone + NADH + H+ <=> Phylloquinol + NAD+ (R03816, EC 1.6.5.2). Catalysed by NAD(P)H dehydrogenase (quinone): TherJR_1268.
* GTP => 7,8-Dihydroneopterin 3'-triphosphate. GTP + H2O <=> 7,8-Dihydroneopterin 3'-triphosphate + Formate (R00424, EC 3.5.4.16). Catalysed by GTP cyclohydrolase IA: TherJR_1931.
* 4-Methyl-5-(2-phosphooxyethyl)thiazole + 4-Amino-5-hydroxymethyl-2-methylpyrimidine diphosphate => Thiamin monophosphate. 4-Amino-5-hydroxymethyl-2-methylpyrimidine diphosphate + 4-Methyl-5-(2-phosphooxyethyl)thiazole <=> Diphosphate + Thiamin monophosphate (R03223, EC 2.5.1.3). Catalysed by thiamine-phosphate pyrophosphorylase: TherJR_1443; hydroxymethylpyrimidine kinase / phosphomethylpyrimidine kinase / thiamine-phosphate diphosphorylase: TherJR_0724.
* Menaquinone => Menaquinol. Menaquinone + H+ + NADH <=> Menaquinol + NAD+ (R02964, EC 1.6.5.2). Catalysed by NAD(P)H dehydrogenase (quinone): TherJR_1268.
* NAD+ => NADP+. ATP + NAD+ <=> ADP + NADP+ (R00104, EC 2.7.1.23). Catalysed by NAD+ kinase: TherJR_1694.
* Tetrahydrofolate <=> THF-L-glutamate. ATP + Tetrahydrofolate + L-Glutamate <=> ADP + Orthophosphate + THF-L-glutamate (R00942, EC 6.3.2.17). Catalysed by dihydrofolate synthase / folylpolyglutamate synthase: TherJR_2555.
* 4-Amino-5-hydroxymethyl-2-methylpyrimidine => 4-Amino-2-methyl-5-(phosphooxymethyl)pyrimidine. ATP + 4-Amino-5-hydroxymethyl-2-methylpyrimidine <=> ADP + 4-Amino-2-methyl-5-(phosphooxymethyl)pyrimidine (R03471, EC 2.7.1.49). Catalysed by hydroxymethylpyrimidine kinase / phosphomethylpyrimidine kinase / thiamine-phosphate diphosphorylase: TherJR_0724.
* 5-(2-Hydroxyethyl)-4-methylthiazole => 4-Methyl-5-(2-phosphooxyethyl)thiazole. ATP + 5-(2-Hydroxyethyl)-4-methylthiazole <=> ADP + 4-Methyl-5-(2-phosphooxyethyl)thiazole (R04448, EC 2.7.1.50). Catalysed by hydroxyethylthiazole kinase: TherJR_0726.
* L-Methionine => S-Adenosyl-L-methionine. Orthophosphate + Diphosphate + S-Adenosyl-L-methionine <=> ATP + L-Methionine + H2O (R00177, EC 2.5.1.6). Catalysed by S-adenosylmethionine synthetase: TherJR_1806.
* Cob(I)alamin => Cobamide coenzyme. ATP + Cob(I)alamin <=> Triphosphate + Cobamide coenzyme (R01492, EC 2.5.1.154, 2.5.1.17). Catalysed by ethanolamine utilization cobalamin adenosyltransferase: TherJR_0038; cob(I)alamin adenosyltransferase: TherJR_1310.
* L-Cysteine => [Enzyme]-S-sulfanylcysteine. [Enzyme]-cysteine + L-Cysteine <=> [Enzyme]-S-sulfanylcysteine + L-Alanine (R07460, EC 2.8.1.7). Catalysed by cysteine desulfurase: TherJR_1913.
* THF-polyglutamate <=> THF-polyglutamate. ATP + THF-polyglutamate(n) + L-Glutamate <=> ADP + Orthophosphate + THF-polyglutamate(n+1) (R04241, EC 6.3.2.17). Catalysed by dihydrofolate synthase / folylpolyglutamate synthase: TherJR_2555.

## Other genes on the map
* TherJR_0212: 2-amino-4-hydroxy-6-hydroxymethyldihydropteridine pyrophosphokinase [K00950; EC 2.7.6.3]

The pathway described above: Biosynthesis of cofactors - Thermincola carboxydiphila
KEGG pathway tjr01240
Class: Pathway map

## Modules complete in this genome
* Adenine ribonucleotide biosynthesis, IMP => ADP,ATP (M00049)
* Pyrimidine ribonucleotide biosynthesis, UMP => UDP/UTP,CDP/CTP (M00052)
* C1-unit interconversion, eukaryotes (M00141)
* NAD biosynthesis, aspartate => quinolinate => NAD (M00115)
* Coenzyme A biosynthesis, pantothenate => CoA (M00120)
* Heme biosynthesis, archaea, siroheme => heme (M00847)
* Pyridoxal phosphate biosynthesis, R5P + glyceraldehyde-3P + glutamine => pyridoxal-P (M00916)
